One subsystem of GCA_003269275.1 (dienerlab/2026_strain_course), a genome-scale metabolic model of an organism or community that the file does not name: 6 reactions and 7 genes.

reaction | equation | compartment | EC | gene rule | PMID
chorismate pyruvate-lyase (amino-accepting; anthranilate-forming) | NH3 + Chorismate → H2O + H+ + Pyruvate + Anthranilate | cytosol | 4.1.3.27 | QLTS01000010_1_46 and QLTS01000010_1_47 | -
N-(5-Phospho-D-ribosyl)anthranilate:pyrophosphate phosphoribosyl-transferase | PRPP + Anthranilate → PPi + H+ + N-5-phosphoribosyl-anthranilate | cytosol | 2.4.2.18 | QLTS01000010_1_48 | -
N-(5-Phospho-beta-D-ribosyl)anthranilate ketol-isomerase | N-5-phosphoribosyl-anthranilate ⇌ 1-(2-carboxyphenylamino)-1-deoxyribulose 5-phosphate | cytosol | 5.3.1.24 | - | -
1-(2-Carboxyphenylamino)-1-deoxy-D-ribulose-5-phosphate carboxy-lyase(cyclizing) | H+ + 1-(2-carboxyphenylamino)-1-deoxyribulose 5-phosphate → H2O + CO2 + Indoleglycerol phosphate | cytosol | 4.1.1.48 | QLTS01000010_1_49 | -
L-serine hydro-lyase [adding 1-C-(indol-3-yl)glycerol 3-phosphate; L-tryptophan and glyceraldehyde-3-phosphate-forming] | L-Serine + Indoleglycerol phosphate → H2O + L-Tryptophan + Glyceraldehyde3-phosphate | cytosol | 4.2.1.20 | (QLTS01000002_1_34 or QLTS01000010_1_51) and QLTS01000010_1_52 | -
Chorismate pyruvate-lyase (amino-accepting) | L-Glutamine + Chorismate → H+ + Pyruvate + L-Glutamate + Anthranilate | cytosol | 4.1.3.27 | QLTS01000010_1_46 and QLTS01000010_1_47 | -

Genes: QLTS01000010_1_46, QLTS01000010_1_47, QLTS01000010_1_48, QLTS01000002_1_34, QLTS01000010_1_51, QLTS01000010_1_52, QLTS01000010_1_49

Subsystem: L-tryptophan biosynthesis